Cardiolipin Biosynthesis CL(12:0/16:1(11Z)/20:0/22:1(11Z)) (PW007375)

Organism: Saccharomyces cerevisiae S288C
Source: YMDB

Reactions of these enzymes among the pathway's metabolites
1. CDP-DG(16:0/16:0) + Glycerol 3-phosphate => PGP(16:0/16:0) + hydron + Cytidine monophosphate; enzyme: CDP-diacylglycerol--glycerol-3-phosphate 3-phosphatidyltransferase (PGS1)
2. PGP(16:0/16:0) + water => phosphate + PG(16:0/16:0); enzyme: Phosphatidylglycerophosphatase GEP4, mitochondrial (GEP4)
3. PG(16:0/16:0) + CDP-DG(16:0/16:0) => Cytidine monophosphate + Hydrogen Ion + CL(12:0/16:1(11Z)/20:0/22:1(11Z)); enzyme: Cardiolipin synthase (CRD1)
4. CL(12:0/16:1(11Z)/20:0/22:1(11Z)) => 1-MLCL(0:0/16:0/16:0/16:0); enzyme: Cld1p (N1P9W4)
5. PA(12:0/16:1(11Z)) + Hydrogen Ion + Cytidine triphosphate => Pyrophosphate + CDP-DG(12:0/16:1(11Z)); enzyme: Phosphatidate cytidylyltransferase (CDS1), Phosphatidate cytidylyltransferase, mitochondrial (TAM41)
6. CDP-DG(12:0/16:1(11Z)) + Glycerol 3-phosphate => PGP(16:0/16:0) + Hydrogen Ion + Cytidine monophosphate; enzyme: CDP-diacylglycerol--glycerol-3-phosphate 3-phosphatidyltransferase (PGS1)
7. 2-MLCL(16:0/16:0/16:0/0:0) => CL(12:0/16:1(11Z)/20:0/22:1(11Z)); enzyme: Taz1p (N1NWI7)

Proteins
Probable 1-acyl-sn-glycerol-3-phosphate acyltransferase (SLC1, YDL052C, P33333); Glycerol-3-phosphate O-acyltransferase 1 (GPT1, YBL011W, P32784); Glycerol-3-phosphate O-acyltransferase 2 (GPT2, YKR067W, P36148); Lysophospholipid acyltransferase (ALE1, YOR175C, Q08548); CDP-diacylglycerol--glycerol-3-phosphate 3-phosphatidyltransferase (PGS1, YCL004W, P25578); Phosphatidate cytidylyltransferase (CDS1, YBR029C, P38221); Cardiolipin synthase (CRD1, YDL142C, Q07560); Lipase 5 (TGL5, YOR081C, Q12043); Lipase 4 (TGL4, YKR089C, P36165); Phosphatidylglycerophosphatase GEP4, mitochondrial (GEP4, YHR100C, P38812); Taz1p (N1NWI7); Cld1p (N1P9W4); Mitochondrial distribution and morphology protein 35 (MDM35, YKL053C-A, O60200); Mitochondrial distribution and morphology protein 10 (MDM10, YAL010C, P18409); Maintenance of mitochondrial morphology protein 1 (MMM1, YLL006W, P41800); Mitochondrial distribution and morphology protein 34 (MDM34, YGL219C, P53083); Phosphatidate cytidylyltransferase, mitochondrial (TAM41, YGR046W, P53230); Protein UPS1, mitochondrial (UPS1, YLR193C, Q05776); Lysophosphatidic acid:oleoyl-CoA acyltransferase 1 (LOA1, YPR139C, Q06508); Mitochondrial distribution and morphology protein 12 (MDM12, YOL009C, Q92328)

Metabolites
Coenzyme A; Glycerol 3-phosphate; Pyrophosphate; LPA(16:0/0:0); Cytidine triphosphate; Palmityl-CoA; Dihydroxyacetone phosphate; Cytidine monophosphate; NADPH; NADP; hexadec-2-enoyl-CoA; palmitoyl-CoA; hydron; water; phosphate; PA(16:0/16:1(9Z)); CL(12:0/16:1(11Z)/20:0/22:1(11Z)); 1-MLCL(0:0/16:0/16:0/16:0); 2-MLCL(16:0/16:0/16:0/0:0); CDP-DG(12:0/16:1(11Z)); CDP-DG(16:0/16:0); PA(12:0/16:1(11Z)); PGP(16:0/16:0); PG(16:0/16:0); Glycerone phosphate